One subsystem of Path2Models BMID000000140228, a genome-scale metabolic model of Francisella tularensis subsp. holarctica (strain LVS): 15 reactions and 14 genes.
The model assigns no subsystems; reactions are grouped by the KEGG pathway of their KEGG reaction, so a group may be only a fragment of its pathway. Arrows are two-way because the pipeline did not curate directions.

- beta-D-fructofuranose 6-phosphate(2-) <=> alpha-D-glucose 6-phosphate(2-) in the intracellular. alpha-D-Glucose 6-phosphate ketol-isomerase (EC 5.3.1.9), encoded by FTL_1476. KEGG R02740.
- alpha-D-glucose 6-phosphate(2-) <=> alpha-D-glucose 1-phosphate(2-) in the intracellular. alpha-D-Glucose 1-phosphate 1,6-phosphomutase (EC 5.4.2.10, 5.4.2.2, 5.4.2.5, 5.4.2.6, 5.4.2.8), encoded by FTL_0484. KEGG R00959.
- H(+) + diphosphate(3-) + UDP-D-glucose(2-) <=> H(+) + UTP (3-) + alpha-D-glucose 1-phosphate(2-) in the intracellular. UTP:alpha-D-glucose-1-phosphate uridylyltransferase (EC 2.7.7.9), encoded by FTL_1357. KEGG R00289.
- H(+) + ATP + alpha-D-glucose 1-phosphate(2-) <=> diphosphate(3-) + ADP-D-glucose in the intracellular. ATP:alpha-D-glucose-1-phosphate adenylyltransferase (EC 2.7.7.27), encoded by FTL_0485. KEGG R00948.
- linear maltodextrin + ADP <=> ADP-D-glucose + linear maltodextrin in the intracellular. ADP-glucose:1,4-alpha-D-glucan 4-alpha-D-glucosyltransferase (EC 2.4.1.21), encoded by FTL_0486. KEGG R02421, R06049.
- linear maltodextrin <=> starch in the intracellular. 1,4-alpha-D-Glucan:1,4-alpha-D-glucan 6-alpha-D-(1,4-alpha-D-glucano)-transferase (EC 2.4.1.18), encoded by FTL_0483. KEGG R02110, R06186.
- linear maltodextrin + alpha-D-glucose 1-phosphate(2-) <=> starch + phosphate in the intracellular. 1,4-alpha-D-Glucan:orthophosphate alpha-D-glucosyltransferase (EC 2.4.1.1), encoded by FTL_0487. KEGG R02111, R06185.
- maltose <=> D-glucopyranose + linear maltodextrin in the intracellular. 1,4-alpha-D-Glucan:1,4-alpha-D-glucan 4-alpha-D-glycosyltransferase (EC 2.4.1.25), encoded by FTL_0488. KEGG R05196, R06069.
- alpha,alpha-trehalose + H2O <=> 2 D-glucopyranose in the intracellular. alpha,alpha-trehalose glucohydrolase (EC 3.2.1.28), encoded by FTL_1150 or FTL_1151. KEGG R00010, R06103.
- H(+) + alpha-D-glucose 6-phosphate(2-) + ADP <=> ATP + alpha-D-glucose in the intracellular. ATP:alpha-D-glucose 6-phosphotransferase (EC 2.7.1.1, 2.7.1.2), encoded by FTL_0404 or FTL_1277. KEGG R01786.
- sucrose + H2O <=> beta-D-fructofuranose + alpha-D-glucose in the intracellular. sucrose alpha-glucohydrolase (EC 3.2.1.20, 3.2.1.21, 3.2.1.22, 3.2.1.26, 3.2.1.48), encoded by FTL_0053. KEGG R00802, R06088.
- maltose + H2O <=> 2 alpha-D-glucose in the intracellular. maltose glucohydrolase (EC 3.2.1.20), encoded by FTL_0488. KEGG R00028, R06084.
- H2O + alpha-D-glucose 6-phosphate(2-) <=> phosphate + alpha-D-glucose in the intracellular. alpha-D-Glucose 6-phosphate phosphohydrolase (EC 3.1.3.9), encoded by FTL_0404 or FTL_1277. KEGG R01788.
- H(+) + ADP + beta-D-fructofuranose 6-phosphate(2-) <=> beta-D-fructofuranose + ATP in the intracellular. ATP:D-fructose 6-phosphotransferase (EC 2.7.1.1, 2.7.1.4), encoded by FTL_1492. KEGG R00760, R00867.
- H2O + Sucrose 6-phosphate <=> beta-D-fructofuranose + alpha-D-glucose 6-phosphate(2-) in the intracellular. Sucrose 6-phosphate fructohydrolase (EC 3.2.1.26, 3.2.1.-), encoded by FTL_0053. KEGG R03921.

Subsystem: Starch and sucrose metabolism